Pathway: RNA degradation - Dactylosporangium vinaceum NRRL B-16293
KEGG pathway dmat03018
Organism: Dactylosporangium vinaceum NRRL B-16293 (Prokaryotes > Bacteria > Actinomycetota > Dactylosporangium)
The steps and any description are KEGG's general ones. This genome's genes are matched to them by orthology.
Class: Genetic Information Processing > Folding, sorting and degradation

The correct processing, quality control and turnover of cellular RNA molecules are critical to many aspects in the expression of genetic information. In eukaryotes, two major pathways of mRNA decay exist and both pathways are initiated by poly(A) shortening of the mRNA. In the 5' to 3' pathway, this is followed by decapping which then permits the 5' to 3' exonucleolytic degradation of transcripts. In the 3' to 5' pathway, the exosome, a large multisubunit complex, plays a key role. The exosome exists in archaeal cells, too. In bacteria, endoribonuclease E, a key enzyme involved in RNA decay and processing, organizes a protein complex called degradosome. RNase E or R interacts with the phosphate-dependent exoribonuclease polynucleotide phosphorylase, DEAD-box helicases, and additional factors in the RNA-degrading complex.

Genes:
* Dmats_14730: ATP-dependent 6-phosphofructokinase [K00850; EC 2.7.1.11]
* Dmats_07615: RNA degradosome polyphosphate kinase [K00937; EC 2.7.4.1]
* Dmats_08175: polyribonucleotide nucleotidyltransferase [K00962; EC 2.7.7.8]
* Dmats_48175: CCA tRNA nucleotidyltransferase [K00970; EC 2.7.7.19]
* eno (Dmats_15075): phosphopyruvate hydratase [K01689; EC 4.2.1.11]
* eno (Dmats_43815): phosphopyruvate hydratase [K01689; EC 4.2.1.11]
* rho (Dmats_02210): transcription termination factor Rho [K03628]
* rho (Dmats_06750): transcription termination factor Rho [K03628]
* Dmats_10590: RecQ family ATP-dependent DNA helicase [K03654; EC 5.6.2.4]
* recQ (Dmats_36420): DNA helicase RecQ [K03654; EC 5.6.2.4]
* Dmats_38290: ATP-dependent DNA helicase RecQ [K03654; EC 5.6.2.4]
* Dmats_44685: DEAD\/DEAH box helicase [K03654; EC 5.6.2.4]
* groL (Dmats_02440): chaperonin GroEL [K04077; EC 5.6.1.7]
* groL (Dmats_44110): chaperonin GroEL [K04077; EC 5.6.1.7]
* Dmats_12720: DEAD\/DEAH box helicase [K05592; EC 5.6.2.7]
* Dmats_42240: Rne\/Rng family ribonuclease [K08300; EC 3.1.26.12]
* rny (Dmats_08405): ribonucrease Y [K18682; EC 3.1.-.-]
* ppk2 (Dmats_31105): polyphosphate kinase 2 [K22468; EC 2.7.4.34]
